ROS detoxification in Homo sapiens
Subsystem of blankName (saracardoso/Metabolic_Models), a genome-scale metabolic model of Homo sapiens. It holds 10 reactions and 4 genes.

- 2 H+ + 2 O2- => H2O2 + O2 in the cytosol. MAR03960 (EC 1.15.1.1), encoded by SOD3 or SOD2 or SOD1. PMID 17603022, 6240978, 7876265. Closed in the default model.
- 2 H2O2 => 2 H2O + O2 in the cytosol. MAR03980 (EC 1.11.1.6), encoded by CAT. PMID 12054464, 1657986.
- 2 H2O2 => 2 H2O + O2 in the mitochondria. MAR03982 (EC 1.11.1.6), encoded by CAT. PMID 12054464, 1657986.
- bilirubin + bilirubin-bisglucuronoside => 2 bilirubin-monoglucuronoside in the endoplasmic reticulum. MAR04767 (EC 2.4.1.95), no gene assigned.
- hydroxide => hydroxyl radical in the cytosol. MAR06608, no gene assigned. Closed in the default model.
- 2 H+ + 2 O2- => H2O2 + O2 in the extracellular. MAR08409 (EC 1.15.1.1), encoded by SOD3. Closed in the default model.
- 2 H+ + 2 O2- => H2O2 + O2 in the mitochondria. MAR08410 (EC 1.15.1.1), encoded by SOD2.
- 2 H+ + 2 O2- => H2O2 + O2 in the nucleus. MAR08413 (EC 1.15.1.1), encoded by SOD1.
- 2 H+ + 2 O2- => H2O2 + O2 in the peroxisome. MAR08415 (EC 1.15.1.1), encoded by SOD1.
- 2 H2O2 => 2 H2O + O2 in the endoplasmic reticulum. Catalase, no gene assigned. Closed in the default model.